A KEGG organism pathway
Organism: Rhizobium etli bv. phaseoli IE4803 (Prokaryotes > Bacteria > Alphaproteobacteria > Rhizobium)
Derived from the reference map by orthology, which does not show that the pathway is active here.

[Genes]
IE4803_CH03822: 5-formyltetrahydrofolate cyclo-ligase protein [K01934; EC 6.3.3.2]
folA (IE4803_CH02935): dihydrofolate reductase [K00287; EC 1.5.1.3]
glyA-1 (IE4803_CH01512): serine hydroxymethyltransferase 1 [K00600; EC 2.1.2.1]
glyA-2 (IE4803_CH02021): serine hydroxymethyltransferase 2 [K00600; EC 2.1.2.1]
IE4803_CH03007: thymidylate synthase domain-containing protein [K00560; EC 2.1.1.45]
thyA (IE4803_CH03015): thymidylate synthase [K00560; EC 2.1.1.45]
IE4803_CH03016: thymidylate synthase protein [K00560; EC 2.1.1.45]
metH (IE4803_CH03132): methionine synthase [K00548; EC 2.1.1.13]

Name of this pathway: Folate transport and metabolism - Rhizobium etli bv. phaseoli IE4803
KEGG pathway rep04981
Class: Organismal Systems > Digestive system
